Cardiolipin Biosynthesis CL(16:1(9Z)/16:1(9Z)/22:5(7Z,10Z,13Z,16Z,19Z)/18:0) (SMP0027585, PW028462)

Organism: Homo sapiens
Category: Metabolite Pathway / Metabolic

Description
Cardiolipin (CL) is an important component of the inner mitochondrial membrane where it constitutes about 20% of the total lipid composition. It is essential for the optimal function of numerous enzymes that are involved in mitochondrial energy metabolism. (Wikipedia) Cardiolipin biosynthesis occurs mainly in the mitochondria, but there also exists an alternative synthesis route for CDP-diacylglycerol that takes place in the endoplasmic reticulum. This second route may supplement this pathway. All membrane-localized enzymes are coloured dark green in the image. First, dihydroxyacetone phosphate (or glycerone phosphate) from glycolysis is used by the cytosolic enzyme glycerol-3-phosphate dehydrogenase [NAD(+)] to synthesize sn-glycerol 3-phosphate. Second, the mitochondrial outer membrane enzyme glycerol-3-phosphate acyltransferase esterifies an acyl-group to the sn-1 position of sn-glycerol 3-phosphate to form 1-acyl-sn-glycerol 3-phosphate (lysophosphatidic acid or LPA). Third, the enzyme 1-acyl-sn-glycerol-3-phosphate acyltransferase converts LPA into phosphatidic acid (PA or 1,2-diacyl-sn-glycerol 3-phosphate) by esterifying an acyl-group to the sn-2 position of the glycerol backbone. PA is then transferred to the inner mitochondrial membrane to continue cardiolipin synthesis. Fourth, magnesium-dependent phosphatidate cytidylyltransferase catalyzes the conversion of PA into CDP-diacylglycerol. Fifth, CDP-diacylglycerol--glycerol-3-phosphate 3-phosphatidyltransferase synthesizes phosphatidylglycerophosphate (PGP). Sixth, phosphatidylglycerophosphatase and protein-tyrosine phosphatase dephosphorylates PGP to form phosphatidylglycerol (PG). Last, cardiolipin synthase catalyzes the synthesis of cardiolipin by transferring a phosphatidyl group from a second CDP-diacylglycerol to PG. It requires a divalent metal cation cofactor.

Proteins
Phosphatidate cytidylyltransferase 2 (CDS2, O95674); Cardiolipin synthase (CRLS1, Q9UJA2); CDP-diacylglycerol--glycerol-3-phosphate 3-phosphatidyltransferase, mitochondrial (PGS1, Q32NB8); Glycerol-3-phosphate acyltransferase 1, mitochondrial (GPAM, Q9HCL2); Glycerol-3-phosphate dehydrogenase [NAD(+)], cytoplasmic (GPD1, P21695); Phosphatidylglycerophosphatase and protein-tyrosine phosphatase 1 (PTPMT1, Q8WUK0); 1-acyl-sn-glycerol-3-phosphate acyltransferase epsilon (AGPAT5, Q9NUQ2)

Metabolites
CDP-DG(16:1(9Z)/16:1(9Z)); CDP-DG(22:5(7Z,10Z,13Z,16Z,19Z)/18:0); CL(16:1(9Z)/16:1(9Z)/22:5(7Z,10Z,13Z,16Z,19Z)/18:0); Coenzyme A; Cytidine monophosphate; Cytidine triphosphate; Dihydroxyacetone phosphate; Glycerol 3-phosphate; Hydrogen Ion; LPA(16:1(9Z)/0:0); NAD; NADH; PA(16:1(9Z)/16:1(9Z)); PG(16:1(9Z)/16:1(9Z)); PGP(16:1(9Z)/16:1(9Z)); Palmitoleyl-CoA; Phosphate; Pyrophosphate; Water

Steps
1. NADH + Dihydroxyacetone phosphate + Hydrogen Ion => NAD + Glycerol 3-phosphate; enzyme: Glycerol-3-phosphate dehydrogenase [NAD(+)], cytoplasmic (GPD1)
2. Palmitoleyl-CoA + Glycerol 3-phosphate => Coenzyme A + LPA(16:1(9Z)/0:0); enzyme: Glycerol-3-phosphate acyltransferase 1, mitochondrial (GPAM)
3. LPA(16:1(9Z)/0:0) + Palmitoleyl-CoA => Coenzyme A + PA(16:1(9Z)/16:1(9Z)); enzyme: 1-acyl-sn-glycerol-3-phosphate acyltransferase epsilon (AGPAT5)
4. Cytidine triphosphate + PA(16:1(9Z)/16:1(9Z)) => CDP-DG(16:1(9Z)/16:1(9Z)) + Pyrophosphate; enzyme: Phosphatidate cytidylyltransferase 2 (CDS2); EC 2.7.7.41
5. CDP-DG(16:1(9Z)/16:1(9Z)) + Glycerol 3-phosphate => Cytidine monophosphate + PGP(16:1(9Z)/16:1(9Z)); enzyme: CDP-diacylglycerol--glycerol-3-phosphate 3-phosphatidyltransferase, mitochondrial (PGS1); EC 2.7.8.5
6. PGP(16:1(9Z)/16:1(9Z)) + Water => PG(16:1(9Z)/16:1(9Z)) + Phosphate; enzyme: Phosphatidylglycerophosphatase and protein-tyrosine phosphatase 1 (PTPMT1)
7. CDP-DG(22:5(7Z,10Z,13Z,16Z,19Z)/18:0) + PG(16:1(9Z)/16:1(9Z)) => Cytidine monophosphate + CL(16:1(9Z)/16:1(9Z)/22:5(7Z,10Z,13Z,16Z,19Z)/18:0); enzyme: Cardiolipin synthase (CRLS1)

Linked pathways
Glycolysis via Dihydroxyacetone phosphate

References
PMID 16678169, PMID 21173190, PMID 22409430, PMID 18238778, PMID 16460752, PMID 24549054, PMID 7772607, PMID 14702039, PMID 17974005